One subsystem of EMBL GEMs Streptomyces albus DSM 41398, a genome-scale metabolic model of Streptomyces albus DSM 41398: 12 reactions and 20 genes.
The model file names no subsystems; reactions are grouped by the subsystem or pathway that their identifiers have in BiGG, VMH, KEGG or MetaCyc, so a group may be only a fragment of its pathway.

1. Aspartate-semialdehyde dehydrogenase, EC 1.2.1.11
   L-Aspartate 4-semialdehyde + NADP+ + Phosphate <-> 4-Phospho-L-aspartate + H+ + NADPH  (cytosol)
   Genes: WP_040250320.1 or WP_040253563.1

2. Aspartate kinase, EC 2.7.2.4
   L-Aspartate + ATP <-> 4-Phospho-L-aspartate + ADP  (cytosol)
   Genes: WP_040250323.1

3. L-allo-threonine dehydrogenase, EC 1.1.1.381
   L-Allo-threonine + NADP+ <-> L-2-Amino-3-oxobutanoate + H+ + NADPH  (cytosol)
   Genes: WP_040249776.1 or WP_040250529.1

4. Dihydrodipicolinate synthase
   L-Aspartate 4-semialdehyde + Pyruvate -> 2,3-Dihydrodipicolinate + H+ + 2 H2O  (cytosol)
   Genes: WP_040247594.1 or WP_040253765.1 or WP_078845189.1

5. Dihydrodipicolinate reductase (NADPH), EC 1.3.1.26
   2,3-Dihydrodipicolinate + H+ + NADPH -> NADP+ + 2,3,4,5-Tetrahydrodipicolinate  (cytosol)
   Genes: WP_040247607.1

6. Tetrahydrodipicolinate succinylase, EC 2.3.1.117
   H2O + Succinyl-CoA + 2,3,4,5-Tetrahydrodipicolinate -> CoA + N-Succinyl-2-L-amino-6-oxoheptanedioate  (cytosol)
   Genes: WP_040249702.1 or WP_040254646.1

7. Succinyldiaminopimelate transaminase, EC 2.6.1.17
   2-Oxoglutarate + N-Succinyl-LL-2,6-diaminoheptanedioate <-> L-Glutamate + N-Succinyl-2-L-amino-6-oxoheptanedioate  (cytosol)
   Genes: WP_040246283.1 or WP_040256647.1

8. Homoserine kinase, EC 2.7.1.39
   ATP + L-Homoserine -> ADP + H+ + O-Phospho-L-homoserine  (cytosol)
   Genes: WP_040248330.1

9. Threonine synthase, EC 4.2.3.1
   H2O + O-Phospho-L-homoserine -> Phosphate + L-Threonine  (cytosol)
   Genes: WP_040252158.1

10. Succinyl-diaminopimelate desuccinylase, EC 3.5.1.18
   H2O + N-Succinyl-LL-2,6-diaminoheptanedioate -> LL-2,6-Diaminoheptanedioate + Succinate  (cytosol)
   Genes: WP_040248663.1

11. Diaminopimelate epimerase, EC 5.1.1.7
   LL-2,6-Diaminoheptanedioate <-> Meso-2,6-Diaminoheptanedioate  (cytosol)
   Genes: WP_040247491.1

12. Diaminopimelate decarboxylase, EC 4.1.1.20
   Meso-2,6-Diaminoheptanedioate + H+ -> CO2 + L-Lysine  (cytosol)
   Genes: WP_040248332.1 or WP_040255685.1 or WP_052482609.1

Genes: WP_040250320.1, WP_040253563.1, WP_040250323.1, WP_040249776.1, WP_040250529.1, WP_040248332.1, WP_040255685.1, WP_052482609.1, WP_040247491.1, WP_040247607.1, WP_040247594.1, WP_040253765.1, WP_078845189.1, WP_040248330.1, WP_040248663.1, WP_040246283.1, WP_040256647.1, WP_040249702.1, WP_040254646.1, WP_040252158.1

Subsystem: Threonine and Lysine Metabolism